A KEGG organism pathway
Organism: Neisseria meningitidis alpha14 (cnl strain) (Prokaryotes > Bacteria > Betaproteobacteria > Neisseria)
Derived from the reference map by orthology, which does not show that the pathway is active here.

[Reactions]
- D-Glucose 1-phosphate => dTDP-glucose. dTTP + D-Glucose 1-phosphate <=> Diphosphate + dTDP-glucose (R02328, EC 2.7.7.24). Catalysed by glucose-1-phosphate thymidylyltransferase: rfbA (NMO_1947).
- dTDP-glucose => dTDP-4-oxo-6-deoxy-D-glucose. dTDP-glucose <=> dTDP-4-oxo-6-deoxy-D-glucose + H2O (R06513, EC 4.2.1.46). Catalysed by dTDP-glucose 4,6-dehydratase: rfbB (NMO_1946).

Name of this pathway: Acarbose and validamycin biosynthesis - Neisseria meningitidis alpha14 (cnl strain)
KEGG pathway nmi00525
Class: Metabolism > Biosynthesis of other secondary metabolites
